AGORA 1.03 Campylobacter coli JV20: Vitamin B6 metabolism
Organism: Campylobacter coli JV20
7 reactions and 5 genes.

- D-Erythrose 4-phosphate + H2O + NAD+ <-> 4-Phospho-D-erythronate + 2 H+ + NADH in the cytosol. Erythrose 4-phosphate dehydrogenase (EC 1.2.1.72), encoded by 864566.3.peg.1654.
- L-glutamate(1-) + 2-Oxo-3-hydroxy-4-phosphobutanoate <-> 2-Oxoglutarate + O-Phospho-4-hydroxy-L-threonine in the cytosol. O-Phospho-4-hydroxy-L-threonine:2-oxoglutarate aminotransferase (EC 2.6.1.52), encoded by 864566.3.peg.1257.
- H2O + O-Phospho-4-hydroxy-L-threonine -> 4-Hydroxy-L-threonine + phosphate in the cytosol. 4-Hydroxy-L-threonine synthase (EC 4.2.3, 4.2.3.1), encoded by 864566.3.peg.539.
- NAD+ + O-Phospho-4-hydroxy-L-threonine <-> 2-Amino-3-oxo-4-phosphonooxybutyrate + H+ + NADH in the cytosol. NAD-dependent threonine 4-phosphate dehydrogenase, encoded by 864566.3.peg.85.
- 2-Amino-3-oxo-4-phosphonooxybutyrate + H+ -> 3-Amino-2-oxopropyl phosphate + CO2 in the cytosol. 4-hydroxythreonine-4-phosphate dehydrogenase, no gene assigned.
- 3-Amino-2-oxopropyl phosphate + 1-deoxy-D-xylulose 5-phosphate -> 2 H2O + H+ + Pyridoxine 5-phosphate + phosphate in the cytosol. pyridoxine 5-phosphate synthase, encoded by 864566.3.peg.86.
- ATP + Pyridoxal -> ADP + H+ + Pyridoxal 5-phosphate in the cytosol. Pyridoxal Kinase (EC 2.7.1.35), no gene assigned.